Reactions with no subsystem in Salmonella schwarzengrund (strain CVM19633) (part 1 of 6)
Subsystem of Path2Models BMID000000141821, a genome-scale metabolic model of Salmonella schwarzengrund (strain CVM19633). It holds 889 reactions and 580 genes.

1. R07462 (MNXR17316_i), EC 2.7.7.73
   C15814 <-> C15815  (intracellular)
   Genes: SeSA_A4372

2. R07465 (MNXR17319_i)
   2-iminoacetate + C15815 + L-tyrosine zwitterion <-> 4-methyl-5-(2-phosphonatooxyethyl)thiazole(2-)  (intracellular)
   Genes: SeSA_A4370

3. R07464 (MNXR17318_i)
   4-methyl-5-(2-phosphonatooxyethyl)thiazole(2-) <-> C15815 + 1-deoxy-D-xylulose 5-phosphate(2-) + L-tyrosine zwitterion  (intracellular)
   Genes: SeSA_A4370 or SeSA_A4369

4. MNXR24802_i, EC 2.8.1.10
   2-iminoacetate + 1-deoxy-D-xylulose 5-phosphate(2-) + a thiocarboxy-adenylated-[ThiS-Protein] <-> a ThiS sulfur-carrier protein + 2 H2O + (R,Z)- 2-(2-carboxy-4-methylthiazol-5(2H)-ylidene)ethyl phosphate  (intracellular)
   Genes: MetaCyc_GH9O_5139_MONOMER

5. MNXR24017_i, EC 2.7.7.73
   diphosphate(3-) + a carboxy-adenylated-[ThiS sulfur-carrier protein] <-> a ThiS sulfur-carrier protein + ATP  (intracellular)

6. MNXR62641_i, EC 2.5.1.3
   2 H(+) + 2-Methyl-4-amino-5-hydroxymethylpyrimidine diphosphate + (R,Z)- 2-(2-carboxy-4-methylthiazol-5(2H)-ylidene)ethyl phosphate <-> diphosphate(3-) + CO(2) + thiamine(1+) monophosphate(2-)  (intracellular)
   Genes: MetaCyc_GH9O_5142_MONOMER

7. pyruvate:NAD+ 2-oxidoreductase (CoA-acetylating) (MNXR4132_i), EC 1.2.1.-, 1.2.1.51, 1.2.4.1, 1.8.1.4, 2.3.1.12
   CoA + pyruvate + NAD(+) <-> NADH(2-) + CO(2) + acetyl-CoA(4-)  (intracellular)
   Genes: SeSA_A0171 or SeSA_A0172 or SeSA_A0173 or SeSA_A0994 or SeSA_A1086 or SeSA_A3432 or MetaCyc_GH9O_188_MONOMER or MetaCyc_GH9O_2586_MONOMER

8. Acetyl-CoA:carbon-dioxide ligase (ADP-forming) (MNXR48676_i), EC 6.4.1.2
   acetyl-CoA(4-) + Carboxybiotin-carboxyl-carrier protein <-> malonyl-CoA(5-) + Holo-[carboxylase]  (intracellular)
   Genes: SeSA_A0258 or SeSA_A2596 or SeSA_A3571 or SeSA_A3572

9. biotin-carboxyl-carrier-protein:carbon-dioxide ligase (ADP-forming) (MNXR48675_i), EC 6.3.4.14
   ATP + bicarbonate + Holo-[carboxylase] <-> Carboxybiotin-carboxyl-carrier protein + ADP + phosphate  (intracellular)
   Genes: SeSA_A3572 or SeSA_A0258 or SeSA_A2596 or SeSA_A3571

10. MNXR1597_i, EC 2.3.1.57, 2.6.1.29
   H(+) + CoA + N(1)-acetylsperminium(3+) <-> acetyl-CoA(4-) + spermine(4+)  (intracellular)
   Genes: MetaCyc_GH9O_1806_MONOMER

11. MNXR20296_i, EC 2.3.1.57
   H(+) + CoA + Aliphatic-N-Acetyl-Diamines <-> an aliphatic α,ω-diamine + acetyl-CoA(4-)  (intracellular)
   Genes: MetaCyc_GH9O_1806_MONOMER

12. MNXR4886_i, EC 2.3.1.57
   H(+) + CoA + N(1)-acetylspermidine <-> spermidine(3+) + acetyl-CoA(4-)  (intracellular)

13. TDPFUCACTRANS-RXN.c (MNXR38079_i), EC 2.3.1.-, 2.3.1.210
   H(+) + CoA + dTDP-4-acetamido-4,6-dideoxy-D-galactose <-> dTDP-4-amino-4,6-dideoxy-D-galactose + acetyl-CoA(4-)  (intracellular)
   Genes: MetaCyc_GH9O_4859_MONOMER

14. dTDP-4-amino-4,6-dideoxy-D-galactose:2-oxoglutarate aminotransferase (MNXR33700_i), EC 2.6.1.-, 2.6.1.59
   dTDP-4-amino-4,6-dideoxy-D-galactose + 2-oxoglutarate <-> dTDP-4-dehydro-6-deoxy-alpha-D-glucose + L-glutamate  (intracellular)
   Genes: MetaCyc_GH9O_4860_MONOMER

15. L-glutamate:ferredoxin oxidoreductase (deaminating) (MNXR61343_i), EC 1.4.7.1
   3 H(+) + NH4(+) + 2 reduced ferredoxin + 2-oxoglutarate <-> 2 oxidized ferredoxin + H2O + L-glutamate  (intracellular)
   Genes: MetaCyc_GH9O_4143_MONOMER or MetaCyc_GH9O_4144_MONOMER

16. hydrogen:ferredoxin oxidoreductase (MNXR56779_i), EC 1.12.7.2, 1.12.99.-
   2 H(+) + reduced ferredoxin <-> oxidized ferredoxin + H2  (intracellular)
   Genes: MetaCyc_GH9O_1430_MONOMER or MetaCyc_GH9O_1431_MONOMER or MetaCyc_GH9O_3919_MONOMER or MetaCyc_GH9O_3920_MONOMER or MetaCyc_GH9O_3921_MONOMER or MetaCyc_GH9O_3922_MONOMER

17. hydrogen:NAD+, ferredoxin oxidoreductase (MNXR57497_i), EC 1.12.1.4
   5 H(+) + NADH(2-) + 2 reduced ferredoxin <-> 2 oxidized ferredoxin + NAD(+) + 2 H2  (intracellular)
   Genes: MetaCyc_GH9O_1430_MONOMER or MetaCyc_GH9O_1431_MONOMER or MetaCyc_GH9O_3919_MONOMER or MetaCyc_GH9O_3920_MONOMER or MetaCyc_GH9O_3921_MONOMER or MetaCyc_GH9O_3922_MONOMER

18. plastocyanin:ferredoxin oxidoreductase (light-dependent) (MNXR61180_i), EC 1.97.1.12
   reduced ferredoxin + an oxidized plastocyanin <-> oxidized ferredoxin + hnu + a reduced plastocyanin  (intracellular)

19. MNXR26753_i, EC 1.10.3.9
   2 plastoquinol-9 + dioxygen <-> 2 plastoquinone-9 + 2 H2O + 4 hnu  (intracellular)

20. Plastoquinol:oxidized-plastocyanin oxidoreductase (MNXR60778_i), EC 1.10.9.1, 1.10.99.1
   2 H(+) + plastoquinol-9 + 2 an oxidized plastocyanin <-> 4 H(+) + plastoquinone-9 + 2 a reduced plastocyanin  (intracellular)

21. Ferredoxin:NADP+ oxidoreductase (MNXR2293_i), EC 1.18.1.2
   H(+) + 2 reduced ferredoxin + NADP(+) <-> 2 oxidized ferredoxin + NADPH  (intracellular)
   Genes: MetaCyc_GH9O_5049_MONOMER

22. R09094 (MNXR55423_i)
   H(+) + formate <-> CO(2) + H2  (intracellular)
   Genes: SeSA_A1684 or SeSA_A1685 or SeSA_A4248 or SeSA_A4249 or MetaCyc_GH9O_3536_MONOMER

23. 2-Oxoglutarate dehydrogenase complex (MNXR595_i), EC 1.2.1.52, 1.2.4.2, 1.8.1.4, 2.3.1.61
   CoA + 2-oxoglutarate + NAD(+) <-> NADH(2-) + CO(2) + succinyl-CoA(5-)  (intracellular)
   Genes: SeSA_A0173 or SeSA_A0892 or SeSA_A0893

24. 2-oxoglutarate:[dihydrolipoyllysine-residue succinyltransferase]-lipoyllysine 2-oxidoreductase (decarboxylating, acceptor-succinylating) (MNXR48458_i), EC 1.2.4.2
   2 H(+) + 2-oxoglutarate + Enzyme N6-(lipoyl)lysine <-> CO(2) + [Dihydrolipoyllysine-residue succinyltransferase] S-succinyldihydrolipoyllysine  (intracellular)
   Genes: SeSA_A0173 or SeSA_A0892 or SeSA_A0893

25. RXN-13158.c (MNXR5662_i), EC 1.1.1.85
   NAD(+) + (2R,3S)-3-isopropylmalate(2-) <-> NADH(2-) + CO(2) + 4-methyl-2-oxopentanoate  (intracellular)
   Genes: SeSA_A0128 or MetaCyc_GH9O_141_MONOMER

26. MNXR61836_i, EC 2.3.1.37
   H(+) + glycine + succinyl-CoA <-> CoA + CO(2) + 5-aminolevulinate  (intracellular)
   Genes: MetaCyc_GH9O_4595_MONOMER

27. MNXR62231_i
   2-Hydroxymuconate semialdehyde + CO(2) <-> H(+) + H(+) + 2-hydroxy-5-carboxymuconate-6-semialdehyde  (intracellular)

28. MNXR21085_i
   H(+) + 2-hydroxy-5-carboxymuconate-6-semialdehyde <-> 3,4-dihydroxybenzoate + dioxygen  (intracellular)

29. MNXR62055_i, EC 1.14.-.-
   H2O + 3-demethylubiquinol-8 + an oxidized electron acceptor <-> 5-methoxy-2-methyl-3-octaprenylhydroquinone + AH2 + dioxygen  (intracellular)
   Genes: MetaCyc_GH9O_2868_MONOMER

30. MNXR36762_i, EC 2.1.1.201
   H(+) + 5-methoxy-2-methyl-3-octaprenylhydroquinone + S-adenosyl-L-homocysteine <-> S-adenosyl-L-methionine + 6-methoxy-2-octaprenylhydroquinone  (intracellular)
   Genes: MetaCyc_GH9O_4916_MONOMER

31. MNXR36761_i, EC 1.14.13.-
   H2O + NADP(+) + 6-methoxy-2-octaprenylhydroquinone <-> H(+) + 2-methoxy-6-(all-trans-octaprenyl)phenol + dioxygen + NADPH  (intracellular)
   Genes: MetaCyc_GH9O_3800_MONOMER

32. 2-oxoglutarate:oxygen oxidoreductase (decarboxylating, ethylene-forming) (MNXR9562_i), EC 1.13.12.19
   2 H(+) + 2-oxoglutarate + dioxygen <-> 3 CO(2) + H2O + ethene  (intracellular)

33. formate:acceptor oxidoreductase (MNXR57340_i), EC 1.1.99.33
   H(+) + formate + an oxidized electron acceptor <-> CO(2) + AH2  (intracellular)
   Genes: MetaCyc_GH9O_4987_MONOMER

34. succinate:acceptor oxidoreductase (MNXR56677_i), EC 1.3.99.1
   AH2 + fumarate(2-) <-> succinate(2-) + an oxidized electron acceptor  (intracellular)
   Genes: SeSA_A0888 or SeSA_A0889 or SeSA_A0890 or SeSA_A0891 or SeSA_A4610 or SeSA_A4611 or SeSA_A4612 or SeSA_A4613 or MetaCyc_GH9O_5460_MONOMER or MetaCyc_GH9O_5461_MONOMER

35. MNXR61909_i, EC 1.3.99.-
   crotonobetainyl-CoA + AH2 <-> gamma-butyrobetainyl-CoA + an oxidized electron acceptor  (intracellular)
   Genes: MetaCyc_GH9O_89_MONOMER

36. MNXR63868_i, EC 2.8.3.-
   4-(trimethylammonio)butanoate + L-carnitinyl-CoA <-> (R)-carnitine + gamma-butyrobetainyl-CoA  (intracellular)
   Genes: MetaCyc_GH9O_87_MONOMER

37. MNXR62007_i, EC 6.2.1.-
   diphosphate(3-) + AMP + L-carnitinyl-CoA <-> CoA + (R)-carnitine + ATP  (intracellular)
   Genes: MetaCyc_GH9O_86_MONOMER

38. MNXR62777_i, EC 1.3.99.-
   H(+) + AH2 + N-methylmyosmine <-> (S)-nicotine + an oxidized electron acceptor  (intracellular)

39. MNXR62780_i
   H2O + an oxidized electron acceptor + 4-oxo-4-(pyridin-3-yl)butanoate <-> AH2 + 4-(6-hydroxypyridin-3-yl)-4-oxobutanoate  (intracellular)

40. MNXR62000_i
   pyruvate + AH2 <-> (S)-lactate + an oxidized electron acceptor  (intracellular)
   Genes: MetaCyc_GH9O_4579_MONOMER

41. NADH:acceptor oxidoreductase (MNXR56309_i), EC 1.6.99.3, 1.6.99.5
   H(+) + NADH(2-) + an oxidized electron acceptor <-> AH2 + NAD(+)  (intracellular)
   Genes: MetaCyc_GH9O_648_MONOMER or MetaCyc_GH9O_649_MONOMER or MetaCyc_GH9O_651_MONOMER or MetaCyc_GH9O_652_MONOMER or MetaCyc_GH9O_653_MONOMER or MetaCyc_GH9O_654_MONOMER or MetaCyc_GH9O_655_MONOMER or MetaCyc_GH9O_656_MONOMER or MetaCyc_GH9O_657_MONOMER or MetaCyc_GH9O_658_MONOMER or MetaCyc_GH9O_659_MONOMER or MetaCyc_GH9O_660_MONOMER

42. AMP,sulfite:acceptor oxidoreductase (adenosine-5'-phosphosulfate-forming) (MNXR56711_i), EC 1.8.99.2
   2 H(+) + AMP + HSO(3)(-) + an oxidized electron acceptor <-> AH2 + adenosine 5'-phosphosulfate  (intracellular)
   Genes: MetaCyc_GH9O_3646_MONOMER

43. hydrogen:(acceptor) oxidoreductase (MNXR57817_i), EC 1.12.1.2, 1.12.2.1, 1.12.99.6
   AH2 <-> an oxidized electron acceptor + H2  (intracellular)
   Genes: MetaCyc_GH9O_1430_MONOMER or MetaCyc_GH9O_1431_MONOMER or MetaCyc_GH9O_3919_MONOMER or MetaCyc_GH9O_3920_MONOMER or MetaCyc_GH9O_3921_MONOMER or MetaCyc_GH9O_3922_MONOMER

44. D-amino-acid:(acceptor) oxidoreductase (deaminating) (MNXR60369_i), EC 1.4.99.1
   H2O + a D-amino acid + an oxidized electron acceptor <-> H(+) + NH4(+) + AH2 + a 2-oxocarboxylate  (intracellular)
   Genes: MetaCyc_GH9O_1414_MONOMER

45. MNXR63289_i
   H(+) + 2-acetyllactate + an oxidized electron acceptor <-> CO(2) + butane-2,3-dione + AH2  (intracellular)

46. MNXR62255_i
   2 H(+) + ascorbate + an oxidized electron acceptor <-> AH2 + Ascorbate radical  (intracellular)

47. donor:hydrogen-peroxide oxidoreductase (MNXR59494_i), EC 1.11.1.16, 1.11.1.21, 1.11.1.7
   2 H2O + an oxidized electron acceptor <-> hydrogen peroxide + AH2  (intracellular)
   Genes: MetaCyc_GH9O_2019_MONOMER

48. ammonia:acceptor oxidoreductase (MNXR56715_i), EC 1.7.99.1
   AH2 + hydroxylamine <-> NH4(+) + H2O + an oxidized electron acceptor  (intracellular)
   Genes: MetaCyc_GH9O_2584_MONOMER

49. MNXR62680_i, EC 1.3.99.-
   AH2 + (2E)-3-[(3aS,4S,5R,7aS)-5-hydroxy-7a-methyl-1-oxo-octahydro-1H-inden-4-yl]prop-2-enoyl-CoA <-> 5-hydroxy-3-[(3aS,4S,5R,7aS)-7a-methyl-1,5-dioxo-octahydro-1H-inden-4-yl]propanoyl-CoA + an oxidized electron acceptor  (intracellular)

50. MNXR22342_i, EC 1.1.1.145
   H(+) + NADPH + 3-[(3aS,4S,7aS)-7a-methyl-1,5-dioxo-octahydro-1H-inden-4-yl]propanoyl-CoA <-> 5-hydroxy-3-[(3aS,4S,5R,7aS)-7a-methyl-1,5-dioxo-octahydro-1H-inden-4-yl]propanoyl-CoA + NADP(+)  (intracellular)

51. MNXR37010_i, EC 1.1.1.200
   H(+) + beta-D-glucose 6-phosphate(2-) + NADPH <-> NADP(+) + D-sorbitol-6-phosphate  (intracellular)
   Genes: MetaCyc_GH9O_3516_MONOMER

52. MNXR3146_i, EC 1.1.1.86
   H(+) + (S)-2-hydroxy-2-ethyl-3-oxobutanoate + NADPH <-> (2R,3R)-2,3-dihydroxy-3-methylpentanoate + NADP(+)  (intracellular)
   Genes: MetaCyc_GH9O_4844_MONOMER

53. L-serine:NADP+ 3-oxidoreductase (MNXR3337_i), EC 1.1.1.276
   2 H(+) + L-3-oxoalaninate + NADPH <-> NADP(+) + L-serine  (intracellular)
   Genes: MetaCyc_GH9O_1795_MONOMER

54. RXN0-7021
   2-dehydro-L-idonate + NADPH + H(+) <-> L-idonate + NADP(+)  (intracellular)
   Genes: MetaCyc_GH9O_4520_MONOMER

55. MNXR6719_i, EC 1.1.1.128, 1.1.1.264
   H(+) + NADPH + 5-dehydro-D-gluconate <-> L-idonate + NADP(+)  (intracellular)
   Genes: MetaCyc_GH9O_5630_MONOMER

56. MNXR21918_i, EC 1.1.1.264, 1.1.1.n8
   H(+) + NADH(2-) + 5-dehydro-D-gluconate <-> L-idonate + NAD(+)  (intracellular)
   Genes: MetaCyc_GH9O_5630_MONOMER

57. MNXR26379_i, EC 1.17.1.4
   2 H(+) + NADH(2-) + urate <-> 9H-xanthine + H2O + NAD(+)  (intracellular)

58. MNXR22917_i, EC 1.8.1.4
   H(+) + NADH(2-) + a [2-oxoglutarate dehydrogenase E2 protein] N6-lipoyl-L-lysine <-> a [2-oxoglutarate dehydrogenase E2 protein] N6-dihydrolipoyl-L-lysine + NAD(+)  (intracellular)
   Genes: MetaCyc_GH9O_191_MONOMER or MetaCyc_GH9O_2794_MONOMER

59. MNXR63852_i, EC 2.3.1.61
   H(+) + a [2-oxoglutarate dehydrogenase E2 protein] N6-dihydrolipoyl-L-lysine + succinyl-CoA <-> CoA + a [2-oxoglutarate dehydrogenase E2 protein] N6-S-succinyldihydrolipoyl-L-lysine  (intracellular)
   Genes: MetaCyc_GH9O_2793_MONOMER or MetaCyc_GH9O_2794_MONOMER

60. MNXR19607_i, EC 1.2.4.2
   2 H(+) + a [2-oxoglutarate dehydrogenase E2 protein] N6-lipoyl-L-lysine + 2-oxoglutarate <-> a [2-oxoglutarate dehydrogenase E2 protein] N6-S-succinyldihydrolipoyl-L-lysine + CO(2)  (intracellular)
   Genes: MetaCyc_GH9O_2794_MONOMER

61. MNXR52040_i, EC 1.1.5.6
   2 H(+) + formate + a menaquinone <-> H(+) + CO(2) + a menaquinol  (intracellular)
   Genes: MetaCyc_GH9O_1727_MONOMER or MetaCyc_GH9O_4987_MONOMER

62. MNXR62553_i, EC 1.7.5.2
   H2O + dinitrogen oxide + a menaquinone <-> 2 nitric oxide + a menaquinol  (intracellular)
   Genes: MetaCyc_GH9O_3524_MONOMER

63. MNXR52426_i, EC 1.7.5.1
   2 H(+) + nitrite + H2O + a menaquinone <-> 2 H(+) + nitrate + a menaquinol  (intracellular)
   Genes: MetaCyc_GH9O_731_MONOMER

64. MNXR63917_i, EC 1.6.5.-
   5 H(+) + NADH(2-) + a menaquinone <-> 4 H(+) + a menaquinol + NAD(+)  (intracellular)
   Genes: MetaCyc_GH9O_650_MONOMER

65. MNXR52433_i, EC 1.7.2.3
   H2O + trimethylamine + a menaquinone <-> H(+) + a menaquinol + trimethylamine N-oxide  (intracellular)
   Genes: MetaCyc_GH9O_4517_MONOMER

66. MNXR63898_i, EC 1.12.99.6
   2 H(+) + H2 + a menaquinone <-> 2 H(+) + a menaquinol  (intracellular)
   Genes: MetaCyc_GH9O_1430_MONOMER or MetaCyc_GH9O_1431_MONOMER or MetaCyc_GH9O_3919_MONOMER or MetaCyc_GH9O_3920_MONOMER or MetaCyc_GH9O_3921_MONOMER or MetaCyc_GH9O_3922_MONOMER

67. MNXR52112_i, EC 1.3.5.4
   succinate(2-) + a menaquinone <-> a menaquinol + fumarate(2-)  (intracellular)
   Genes: MetaCyc_GH9O_5460_MONOMER or MetaCyc_GH9O_5461_MONOMER or MetaCyc_GH9O_5462_MONOMER or MetaCyc_GH9O_5463_MONOMER

68. MNXR52452_i, EC 1.1.5.4
   a menaquinol + oxaloacetate <-> a menaquinone + (S)-malate  (intracellular)

69. MNXR63934_i, EC 1.3.5.3
   protoporphyrinogen(2-) + 3 a menaquinone <-> 3 a menaquinol + Protoporphyrin  (intracellular)
   Genes: MetaCyc_GH9O_4933_MONOMER

70. MNXR37177_i, EC 1.1.5.4
   a quinone + (S)-malate <-> a quinol + oxaloacetate  (intracellular)
   Genes: MetaCyc_GH9O_1730_MONOMER or MetaCyc_GH9O_4175_MONOMER

71. MNXR64180_i, EC 1.1.5.8
   a quinone + shikimate <-> a quinol + 3-Dehydroshikimate  (intracellular)
   Genes: MetaCyc_GH9O_1971_MONOMER

72. quinate:quinone 3-oxidoreductase (MNXR36694_i), EC 1.1.5.8
   a quinone + (-)-quinate <-> a quinol + (-)-3-dehydroquinate  (intracellular)
   Genes: MetaCyc_GH9O_1971_MONOMER

73. citrate oxaloacetate-lyase (forming acetate from the pro-S carboxymethyl group of citrate) (MNXR1171_i), EC 4.1.3.6
   citrate <-> acetate + oxaloacetate  (intracellular)
   Genes: SeSA_A0065 or SeSA_A0066 or SeSA_A0067 or SeSA_A0780 or SeSA_A0781 or SeSA_A0782 or SeSA_A3295 or SeSA_A0887 or MetaCyc_GH9O_70_MONOMER or MetaCyc_GH9O_2930_MONOMER

74. O3-acetyl-L-serine:thiosulfate 2-amino-2-carboxyethyltransferase (reducing, L-cysteine-forming) (MNXR15807_i), EC 2.5.1.47, 2.5.1.49, 4.2.99.8
   H(+) + thioredoxin + trioxidosulfanidosulfate(1-) + O-acetyl-L-serine zwitterion <-> thioredoxin disulfide + acetate + L-cysteine zwitterion + HSO(3)(-)  (intracellular)
   Genes: SeSA_A0517 or SeSA_A2665 or SeSA_A2676

75. O3-Acetyl-L-serine acetate-lyase (adding hydrogen sulfide) (MNXR15376_i), EC 2.5.1.47
   2 H(+) + acetate + L-selenocysteine zwitterion <-> H(+) + O-acetyl-L-serine zwitterion + hydrogen selenide  (intracellular)
   Genes: MetaCyc_GH9O_512_MONOMER or MetaCyc_GH9O_524_MONOMER or MetaCyc_GH9O_4565_MONOMER

76. MNXR62703_i
   H(+) + NADPH + glutathioselenol(1-) <-> NADP(+) + glutathione + hydrogen selenide  (intracellular)

77. MNXR63158_i, EC 2.5.1.18
   glutathione + 4-hydroxynon-2-enal <-> 4-hydroxy-2-nonenal-glutathione conjugate  (intracellular)
   Genes: MetaCyc_GH9O_3912_MONOMER or MetaCyc_GH9O_4566_MONOMER

78. MNXR63159_i, EC 3.4.19.9
   H2O + 4-hydroxy-2-nonenal-glutathione conjugate <-> L-glutamate + 4-hydroxy-2-nonenal-[Cys-Gly] conjugate  (intracellular)

79. MNXR63160_i, EC 3.4.11.2
   H2O + 4-hydroxy-2-nonenal-[Cys-Gly] conjugate <-> glycine + 4-hydroxy-2-nonenal-[L-Cys] conjugate  (intracellular)

80. MNXR20389_i, EC 1.4.4.2
   glycine + a [glycine-cleavage complex H protein] N6-lipoyl-L-lysine <-> a [glycine-cleavage complex H protein] N6-aminomethyldihydrolipoyl-L-lysine + CO(2)  (intracellular)
   Genes: MetaCyc_GH9O_3794_MONOMER

81. MNXR20390_i, EC 2.1.2.10
   a [glycine-cleavage complex H protein] N6-aminomethyldihydrolipoyl-L-lysine + (6S)-5,6,7,8-tetrahydrofolate <-> a [glycine-cleavage complex H protein] N6-dihydrolipoyl-L-lysine + NH4(+) + (6R)-5,10-methylenetetrahydrofolate  (intracellular)
   Genes: MetaCyc_GH9O_3794_MONOMER

82. MNXR23378_i, EC 1.8.1.4
   H(+) + NADH(2-) + a [glycine-cleavage complex H protein] N6-lipoyl-L-lysine <-> a [glycine-cleavage complex H protein] N6-dihydrolipoyl-L-lysine + NAD(+)  (intracellular)
   Genes: MetaCyc_GH9O_191_MONOMER or MetaCyc_GH9O_3794_MONOMER

83. MNXR61625_i
   CoA + 2-oxoglutarate + NAD(+) <-> NADH(2-) + CO(2) + succinyl-CoA  (intracellular)
   Genes: MetaCyc_GH9O_2794_MONOMER

84. MNXR64187_i, EC 6.2.1.5
   ADP + phosphate + succinyl-CoA <-> CoA + succinate(2-) + ATP  (intracellular)
   Genes: MetaCyc_GH9O_2790_MONOMER or MetaCyc_GH9O_2791_MONOMER

85. R02508 (MNXR15065_i), EC 2.5.1.48
   H(+) + succinate(2-) + cystathionine <-> L-cysteine zwitterion + O-succinyl-L-homoserinate(1-)  (intracellular)
   Genes: SeSA_A4317

86. MNXR21031_i
   (5-hydroxyindol-3-yl)acetaldehyde + L-cysteine zwitterion <-> 5-hydroxyindole thiazolidine carboxylate + H2O  (intracellular)

87. MNXR49832_i, EC 2.8.1.7
   L-cysteine zwitterion + a [ThiI sulfur-carrier protein]-L-cysteine <-> a [ThiI sulfur-carrier protein]-S-sulfanylcysteine + L-alanine zwitterion  (intracellular)
   Genes: MetaCyc_GH9O_388_MONOMER or MetaCyc_GH9O_1953_MONOMER or MetaCyc_GH9O_1955_MONOMER

88. MNXR24016_i
   a ThiI sulfur-carrier protein + AMP + a thiocarboxy-adenylated-[ThiS-Protein] <-> a [ThiI sulfur-carrier protein]-S-sulfanylcysteine + a carboxy-adenylated-[ThiS sulfur-carrier protein]  (intracellular)

89. MNXR22265_i
   AMP + an L-cysteine desulfurase + a thiocarboxy-adenylated-[ThiS-Protein] <-> an [L-cysteine desulfurase]-S-sulfanyl-L-cysteine + a carboxy-adenylated-[ThiS sulfur-carrier protein]  (intracellular)

90. MNXR22178_i, EC 2.8.1.11
   a carboxy-adenylated small subunit of molybdopterin synthase + an [L-cysteine desulfurase]-S-sulfanyl-L-cysteine <-> a thiocarboxylated small subunit of molybdopterin synthase + AMP + an L-cysteine desulfurase  (intracellular)

91. MNXR63500_i, EC 2.8.1.12
   2 a small subunit of molybdopterin synthase + molybdopterin(3-) <-> 2 a thiocarboxylated small subunit of molybdopterin synthase + precursor Z + H2O  (intracellular)
   Genes: MetaCyc_GH9O_2708_MONOMER

92. MNXR9544_i, EC 4.1.99.18
   diphosphate(3-) + precursor Z <-> GTP  (intracellular)
   Genes: MetaCyc_GH9O_2711_MONOMER

93. MNXR49618_i
   an L-cysteine desulfurase + S-sulfanyl-[acceptor] <-> an [L-cysteine desulfurase]-S-sulfanyl-L-cysteine + a sulfur acceptor  (intracellular)
   Genes: MetaCyc_GH9O_388_MONOMER or MetaCyc_GH9O_1953_MONOMER or MetaCyc_GH9O_1955_MONOMER

94. MNXR24160_i, EC 2.8.1.7
   L-cysteine zwitterion + an L-cysteine desulfurase <-> L-alanine zwitterion + an [L-cysteine desulfurase]-S-sulfanyl-L-cysteine  (intracellular)
   Genes: MetaCyc_GH9O_388_MONOMER or MetaCyc_GH9O_1953_MONOMER or MetaCyc_GH9O_1955_MONOMER

95. MNXR37414_i, EC 2.3.1.47
   H(+) + a pimelyl-[acp] + L-alanine zwitterion <-> 8-amino-7-oxononanoic acid zwitterion + CO(2) + holo-[acyl-carrier protein]  (intracellular)
   Genes: MetaCyc_GH9O_2721_MONOMER

96. MNXR36937_i, EC 3.1.2.15, 3.4.19.12
   a ubiquitin C-terminal thioester + H2O <-> a ubiquitin + holo-[acyl-carrier protein]  (intracellular)
   Genes: MetaCyc_GH9O_694_MONOMER

97. MNXR36837_i, EC 2.3.1.41
   CO(2) + a 3-oxoacyl-[acp] + holo-[acyl-carrier protein] <-> a 2,3,4-saturated fatty acyl-[acp] + a malonyl-[acp]  (intracellular)
   Genes: MetaCyc_GH9O_590_MONOMER or MetaCyc_GH9O_2323_MONOMER or MetaCyc_GH9O_2327_MONOMER

98. MNXR20330_i, EC 1.3.1.9
   H(+) + NADH(2-) + a trans-2-enoyl-[acyl-carrier protein] <-> a 2,3,4-saturated fatty acyl-[acp] + NAD(+)  (intracellular)

99. MNXR20331_i, EC 1.3.1.10
   H(+) + a trans-2-enoyl-[acyl-carrier protein] + NADPH <-> NADP(+) + a 2,3,4-saturated fatty acyl-[acp]  (intracellular)

100. MNXR63930_i, EC 6.2.1.20
   ATP + fatty acid anion + holo-[acyl-carrier protein] <-> diphosphate(3-) + AMP + a 2,3,4-saturated fatty acyl-[acp]  (intracellular)
   Genes: MetaCyc_GH9O_3736_MONOMER

101. MNXR63860_i, EC 2.7.7.77
   H(+) + MoO2-molybdopterin cofactor + GTP <-> diphosphate(3-) + Mo(VI)-molybdopterin guanine dinucleotide  (intracellular)
   Genes: MetaCyc_GH9O_4942_MONOMER

102. MNXR24114_i, EC 2.7.7.63
   H(+) + an apo glycine-cleavage complex H protein + lipoate + ATP <-> diphosphate(3-) + AMP + a [glycine-cleavage complex H protein] N6-lipoyl-L-lysine  (intracellular)
   Genes: MetaCyc_GH9O_5743_MONOMER

103. MNXR62758_i, EC 2.7.7.63
   AMP + a [glycine-cleavage complex H protein] N6-lipoyl-L-lysine <-> an apo glycine-cleavage complex H protein + lipoyl-AMP(1-)  (intracellular)
   Genes: MetaCyc_GH9O_5743_MONOMER

104. MNXR63595_i, EC 2.7.7.63
   AMP + a [lipoyl-carrier protein] N6-lipoyl-L-lysine <-> lipoyl-AMP(1-) + lipoylprotein  (intracellular)
   Genes: MetaCyc_GH9O_5743_MONOMER

105. MNXR62751_i, EC 3.5.1.-
   H2O + a [lipoyl-carrier protein] N6-lipoyl-L-lysine <-> lipoate + lipoylprotein  (intracellular)

106. MNXR22786_i
   H(+) + ribose-1-arsenate + dihydrolipoate <-> lipoate + aldehydo-D-ribose + arsenite(1-)  (intracellular)
   Genes: MetaCyc_GH9O_5408_MONOMER

107. MNXR5507_i, EC 3.2.2.-
   H2O + cytidine <-> aldehydo-D-ribose + cytosine  (intracellular)

108. MNXR6175_i, EC 3.2.2.3
   H2O + uridine <-> uracil + aldehydo-D-ribose  (intracellular)
   Genes: MetaCyc_GH9O_2882_MONOMER

109. MNXR62118_i, EC 2.7.1.15
   H(+) + ADP + D-ribose 5-phosphate <-> aldehydo-D-ribose + ATP  (intracellular)
   Genes: MetaCyc_GH9O_4819_MONOMER

110. MNXR24172_i, EC 3.2.2.1
   H2O + guanosine <-> aldehydo-D-ribose + guanine  (intracellular)

111. MNXR20082_i, EC 3.2.2.7
   H2O + adenosine <-> adenine + aldehydo-D-ribose  (intracellular)
   Genes: MetaCyc_GH9O_61_MONOMER

112. MNXR24255_i
   beta-D-ribose <-> aldehydo-D-ribose  (intracellular)

113. MNXR21687_i, EC 2.4.2.1
   5'-deoxy-5'-fluoroadenosine + phosphate <-> 5-fluoro-5-deoxy-D-ribose-1-phosphate + adenine  (intracellular)
   Genes: MetaCyc_GH9O_532_MONOMER or MetaCyc_GH9O_5740_MONOMER

114. MNXR21688_i, EC 5.3.1.-
   5-fluoro-5-deoxy-D-ribose-1-phosphate <-> 5-fluoro-5-deoxy-d-ribulose-1-phosphate  (intracellular)

115. MNXR21689_i
   fluoroacetaldehyde + glycerone phosphate <-> 5-fluoro-5-deoxy-d-ribulose-1-phosphate  (intracellular)

116. MNXR21667_i, EC 2.4.2.1
   5'-chloro-5'-deoxyadenosine + phosphate <-> 5-chloro-5-deoxyribose 1-phosphate + adenine  (intracellular)
   Genes: MetaCyc_GH9O_532_MONOMER or MetaCyc_GH9O_5740_MONOMER

117. MNXR24120_i, EC 2.4.99.17
   2 H(+) + an epoxyqueuosine34 in tRNA + adenine + L-methionine zwitterion <-> a 7-aminomethyl-7-deazaguanosine34 in tRNA + S-adenosyl-L-methionine  (intracellular)
   Genes: MetaCyc_GH9O_3176_MONOMER

118. MNXR63854_i, EC 2.4.2.29
   7-ammoniomethyl-7-deazaguanine + a guanine34 in tRNA <-> a 7-aminomethyl-7-deazaguanosine34 in tRNA + guanine  (intracellular)
   Genes: MetaCyc_GH9O_3174_MONOMER

119. MNXR49860_i, EC 2.8.1.-
   H(+) + S-adenosyl-L-homocysteine + 5'-deoxyadenosine + L-methionine zwitterion + an unsulfurated sulfur acceptor + 2-methylthio-N-6-isopentyl adenosine-37 tRNA <-> 2 S-adenosyl-L-methionine + N-6-isopentyl adenosine-37 tRNA + S-sulfanyl-[acceptor]  (intracellular)
   Genes: MetaCyc_GH9O_2869_MONOMER

120. MNXR49040_i, EC 2.8.1.6
   H(+) + biotin + 2 5'-deoxyadenosine + 2 L-methionine zwitterion + an unsulfurated sulfur acceptor <-> dethiobiotin(1-) + 2 S-adenosyl-L-methionine + S-sulfanyl-[acceptor]  (intracellular)
   Genes: MetaCyc_GH9O_2722_MONOMER

121. MNXR62633_i, EC 2.8.1.7
   H(+) + L-cysteine zwitterion + a sulfur acceptor <-> L-alanine zwitterion + S-sulfanyl-[acceptor]  (intracellular)
   Genes: MetaCyc_GH9O_388_MONOMER or MetaCyc_GH9O_1953_MONOMER or MetaCyc_GH9O_1955_MONOMER

122. MNXR24150_i, EC 4.4.1.-
   H2O + 3-sulfino-L-alanine <-> L-alanine zwitterion + HSO(3)(-)  (intracellular)
   Genes: MetaCyc_GH9O_3705_MONOMER

123. MNXR63944_i, EC 2.8.1.-
   H(+) + thioredoxin disulfide + HSO(3)(-) + hydrogen sulfide <-> thioredoxin + trioxidosulfanidosulfate(1-)  (intracellular)
   Genes: MetaCyc_GH9O_4369_MONOMER

124. 2'-Deoxyribonucleoside diphosphate:oxidized-thioredoxin 2'-oxidoreductase (MNXR7457_i), EC 1.17.4.1
   thioredoxin + ribonucleoside diphosphate <-> thioredoxin disulfide + H2O + 2'-deoxyribonucleoside diphosphate  (intracellular)
   Genes: MetaCyc_GH9O_705_MONOMER or MetaCyc_GH9O_706_MONOMER or MetaCyc_GH9O_3479_MONOMER or MetaCyc_GH9O_3480_MONOMER

125. MNXR63926_i, EC 1.11.1.15
   thioredoxin + alkyl hydroperoxide <-> thioredoxin disulfide + H2O + a primary alcohol  (intracellular)
   Genes: MetaCyc_GH9O_456_MONOMER or MetaCyc_GH9O_1574_MONOMER

126. Glycerophosphodiester glycerophosphohydrolase (MNXR59196_i), EC 3.1.4.46
   H2O + glycerol 1-phosphodiester <-> H(+) + sn-glycerol 3-phosphate(2-) + a primary alcohol  (intracellular)
   Genes: MetaCyc_GH9O_701_MONOMER or MetaCyc_GH9O_4404_MONOMER

127. alcohol:azurin oxidoreductase (MNXR37389_i), EC 1.1.9.1
   a primary alcohol + an oxidized azurin <-> aldehyde + a reduced azurin  (intracellular)
   Genes: MetaCyc_GH9O_1491_MONOMER or MetaCyc_GH9O_1728_MONOMER or MetaCyc_GH9O_2684_MONOMER

128. MNXR37386_i, EC 1.1.2.7
   2 an oxidized cytochrome cL + a primary alcohol <-> 2 a reduced cytochrome cL + aldehyde  (intracellular)
   Genes: MetaCyc_GH9O_1491_MONOMER or MetaCyc_GH9O_1728_MONOMER or MetaCyc_GH9O_2684_MONOMER

129. MNXR37387_i, EC 1.1.2.8
   a primary alcohol + 2 an oxidized cytochrome c550 <-> aldehyde + 2 a reduced cytochrome c550  (intracellular)
   Genes: MetaCyc_GH9O_1491_MONOMER or MetaCyc_GH9O_1728_MONOMER or MetaCyc_GH9O_2684_MONOMER

130. primary_alcohol:NADP+ oxidoreductase (MNXR14636_i), EC 1.1.1.2, 1.1.1.71
   H(+) + aldehyde + NADPH <-> NADP(+) + a primary alcohol  (intracellular)
   Genes: MetaCyc_GH9O_1491_MONOMER or MetaCyc_GH9O_1728_MONOMER or MetaCyc_GH9O_2684_MONOMER

131. phosphate-monoester phosphohydrolase (MNXR56440_i), EC 3.1.3.1, 3.1.3.2
   a primary alcohol + phosphate <-> phosphate monoester (0) + H2O  (intracellular)
   Genes: MetaCyc_GH9O_5223_MONOMER

132. MNXR61891_i, EC 3.2.1.31
   acceptor beta-D-glucuronoside + H2O <-> a primary alcohol + D-glucuronate  (intracellular)

133. Acetic-ester acetylhydrolase (MNXR59172_i), EC 3.1.1.6
   H2O + acetyl ester <-> H(+) + acetate + a primary alcohol  (intracellular)
   Genes: MetaCyc_GH9O_3071_MONOMER

134. MNXR62107_i, EC 1.8.1.-
   H2O + NAD(+) + a primary alcohol <-> H(+) + NADH(2-) + alkyl hydroperoxide  (intracellular)
   Genes: MetaCyc_GH9O_2947_MONOMER

135. MNXR62092_i
   H(+) + NADH(2-) + 3-oxo-3-phenylpropionyl-CoA <-> 3-hydroxy-3-phenylpropionyl-CoA + NAD(+)  (intracellular)

136. MNXR22491_i
   H2O + (E)-cinnamoyl-CoA(4-) <-> 3-hydroxy-3-phenylpropionyl-CoA  (intracellular)

137. MNXR63197_i
   H(+) + 3-oxo-3-phenylpropionyl-CoA + NADPH <-> 3-hydroxy-3-phenylpropionyl-CoA + NADP(+)  (intracellular)

138. RXN-14050
   1-pyrroline-3-hydroxy-5-carboxylate + NADP(+) + 2 H2O <-> NADPH + H(+) + 4-hydroxy-L-glutamate: C5H8NO5  (intracellular)
   Genes: MetaCyc_GH9O_2420_MONOMER